44742.0 (lanl/friendlyNets): Purine metabolism
Organism: Desulfovibrio fairfieldensis
61 reactions and 39 genes.
The model file names no subsystems; reactions are grouped by the subsystem or pathway that their identifiers have in BiGG, VMH, KEGG or MetaCyc, so a group may be only a fragment of its pathway.

1. XTP pyrophosphohydrolase (rxn01962_c0), EC 3.6.1.-, 3.6.1.19, 3.6.1.66
   XTP + H2O -> XMP + PPi + 2 H+  (cytosol)
   Genes: WP_062253454.1

2. Xanthosine-5'-phosphate:L-glutamine amido-ligase (AMP-forming) (rxn00917_c0), EC 6.3.5.2
   H2O + ATP + L-Glutamine + XMP -> PPi + AMP + L-Glutamate + 3 H+ + GMP  (cytosol)
   Genes: WP_062252976.1 or WP_062252976.1

3. Guanosine 5'-monophosphate phosphohydrolase (rxn00913_c0), EC 3.1.3.5
   GMP + H2O -> Guanosine + Phosphate  (cytosol)
   Genes: WP_062254300.1 or WP_062251647.1 or WP_223299968.1 or WP_062251997.1

4. guanosine:phosphate alpha-D-ribosyltransferase (rxn01548_c0), EC 2.4.2.1, 2.4.2.15
   Phosphate + Guanosine <-> Guanine + Ribose 1-phosphate  (cytosol)
   Genes: WP_062251210.1

5. GMP:diphosphate 5-phospho-alpha-D-ribosyltransferase (rxn00915_c0), EC 2.4.2.22, 2.4.2.7, 2.4.2.8
   PRPP + Guanine -> PPi + H+ + GMP  (cytosol)
   Genes: WP_008684345.1

6. ATP:GMP phosphotransferase (rxn00239_c0), EC 2.7.4.8
   ATP + H+ + GMP <-> ADP + GDP  (cytosol)
   Genes: WP_062251725.1

7. Deoxyguanosine:orthophosphate ribosyltransferase (rxn01446_c0), EC 2.4.2.1, 2.4.2.4
   Phosphate + Deoxyguanosine <-> Guanine + deoxyribose-1-phosphate  (cytosol)
   Genes: WP_062251210.1

8. Deoxyadenosine:orthophosphate ribosyltransferase (rxn01859_c0), EC 2.4.2.1
   Deoxyadenosine + Phosphate <-> deoxyribose-1-phosphate + Adenine  (cytosol)
   Genes: WP_062251210.1

9. Adenine aminohydrolase (rxn00926_c0), EC 3.5.4.2
   Adenine + H2O + H+ -> NH3 + HYXN  (cytosol)
   Genes: WP_062251790.1

10. IMP:diphosphate phospho-D-ribosyltransferase (rxn00836_c0), EC 2.4.2.8
   PRPP + HYXN -> IMP + PPi + H+  (cytosol)
   Genes: WP_008684345.1

11. IMP:L-aspartate ligase (GDP-forming) (rxn00838_c0), EC 6.3.4.4
   GTP + L-Aspartate + IMP -> Phosphate + GDP + 2 H+ + Adenylosuccinate  (cytosol)
   Genes: WP_008682537.1

12. N6-(1,2-dicarboxyethyl)AMP AMP-lyase (fumarate-forming) (rxn00800_c0), EC 4.3.2.2
   Adenylosuccinate <-> AMP + Fumarate  (cytosol)
   Genes: WP_062254215.1 or WP_062254215.1

13. 1-(5'-Phosphoribosyl)-5-amino-4-(N-succinocarboxamide)-imidazole AMP-lyase (rxn03136_c0), EC 4.3.2.2
   SAICAR <-> H+ + Fumarate + AICAR  (cytosol)
   Genes: WP_062254215.1

14. 10-Formyltetrahydrofolate:5'-phosphoribosyl-5-amino-4-imidazolecarboxamide formyltransferase (rxn03137_c0), EC 2.1.2.3
   10-Formyltetrahydrofolate + AICAR <-> Tetrahydrofolate + FAICAR  (cytosol)
   Genes: WP_062254944.1

15. 10-Formyltetrahydrofolate:5'-phosphoribosylglycinamide formyltransferase (rxn03004_c0), EC 2.1.2.2
   10-Formyltetrahydrofolate + GAR <-> H+ + Tetrahydrofolate + N-Formyl-GAR  (cytosol)
   Genes: WP_062253839.1

16. 5'-Phosphoribosylformylglycinamide:L-glutamine amido-ligase (ADP-forming) (rxn03084_c0), EC 6.3.5.3
   H2O + ATP + L-Glutamine + N-Formyl-GAR -> ADP + Phosphate + L-Glutamate + H+ + 5'-Phosphoribosylformylglycinamidine  (cytosol)
   Genes: WP_062251225.1 and WP_062252039.1 and WP_062251225.1

17. 2-(Formamido)-N1-(5-phosphoribosyl)acetamidine cyclo-ligase (ADP-forming) (rxn02937_c0), EC 6.3.3.1
   5'-Phosphoribosylformylglycinamidine + ATP -> AIR + ADP + Phosphate + H+  (cytosol)
   Genes: WP_062251261.1

18. IMP 1,2-hydrolase (decyclizing) (rxn00832_c0), EC 2.1.2.3, 3.5.4.10
   H2O + IMP <-> FAICAR  (cytosol)
   Genes: WP_008686106.1

19. Inosine 5'-monophosphate phosphohydrolase (rxn00831_c0), EC 3.1.3.5, 3.1.3.99
   H2O + IMP -> Phosphate + Inosine  (cytosol)
   Genes: WP_062254300.1 or WP_062251997.1 or WP_062251647.1 or WP_223299968.1

20. inosine:phosphate alpha-D-ribosyltransferase (rxn01358_c0), EC 2.4.2.1, 2.4.2.15
   Phosphate + Inosine <-> Ribose 1-phosphate + HYXN  (cytosol)
   Genes: WP_062251210.1

21. hypoxanthine:NAD+ oxidoreductase (rxn01297_c0), EC 1.17.1.4
   H2O + NAD + HYXN <-> XAN + NADH + H+  (cytosol)
   Genes: WP_062253525.1 or WP_062251656.1 or WP_062251656.1

22. xanthine:NAD+ oxidoreductase (rxn01522_c0), EC 1.1.1.204, 1.17.1.4
   H2O + NAD + XAN -> Urate + NADH + H+  (cytosol)
   Genes: (WP_062253525.1 or WP_062251656.1) and WP_062251656.1

23. Xanthosine:orthophosphate ribosyltransferase (rxn01649_c0), EC 2.4.2.-, 2.4.2.1
   Phosphate + Xanthosine <-> XAN + Ribose 1-phosphate  (cytosol)
   Genes: WP_062251210.1

24. Adenosine:phosphate alpha-D-ribosyltransferase (rxn01138_c0), EC 2.4.2.1
   Phosphate + Adenosine <-> Adenine + Ribose 1-phosphate  (cytosol)
   Genes: WP_062251210.1

25. Deoxyinosine:orthophosphate ribosyltransferase (rxn01985_c0), EC 2.4.2.1, 2.4.2.4
   Deoxyinosine + Phosphate <-> HYXN + deoxyribose-1-phosphate  (cytosol)
   Genes: WP_062251210.1

26. IMP:NAD+ oxidoreductase (rxn00834_c0), EC 1.1.1.205
   H2O + NAD + IMP <-> NADH + H+ + XMP  (cytosol)
   Genes: WP_008685699.1

27. Xanthosine 5'-phosphate phosphohydrolase (rxn01961_c0), EC 3.1.3.5
   H2O + XMP -> Xanthosine + Phosphate  (cytosol)
   Genes: WP_062251647.1 or WP_223299968.1 or WP_062254300.1 or WP_062251997.1

28. guanosine-3',5'-bis(diphosphate) 3'-diphosphohydrolase (rxn00242_c0), EC 3.1.7.2
   Guanosine 3',5'-bis(diphosphate) + H2O -> GDP + PPi  (cytosol)
   Genes: WP_062252625.1

29. ATP:AMP phosphotransferase (rxn00097_c0), EC 2.7.4.3
   ATP + AMP + H+ <-> 2 ADP  (cytosol)
   Genes: WP_008685253.1

30. 2'-Deoxyguanosine 5'-triphosphate:oxydized-thioredoxin 2'-oxidoreductase (rxn05234_c0), EC 1.17.4.2
   GTP + trdrd -> H2O + dGTP + trdox  (cytosol)
   Genes: WP_062252280.1 or WP_008684923.1

31. dGTP:pyruvate 2-O-phosphotransferase (rxn01354_c0), EC 2.7.1.40
   dGTP + Pyruvate <-> dGDP + Phosphoenolpyruvate + H+  (cytosol)
   Genes: WP_008684852.1

32. dATP:pyruvate 2-O-phosphotransferase (rxn00840_c0), EC 2.7.1.40
   Pyruvate + dATP <-> Phosphoenolpyruvate + H+ + dADP  (cytosol)
   Genes: WP_008684852.1

33. ATP:dAMP phosphotransferase (rxn01127_c0), EC 2.7.4.11, 2.7.4.3
   dAMP + ATP + H+ <-> ADP + dADP  (cytosol)
   Genes: WP_008685253.1

34. ATP:dADP phosphotransferase (rxn00839_c0), EC 2.7.4.6
   ATP + dADP <-> ADP + dATP  (cytosol)
   Genes: WP_062251589.1

35. ATP:(d)GMP phosphotransferase (rxn01509_c0), EC 2.7.4.12, 2.7.4.8
   ATP + H+ + dGMP <-> ADP + dGDP  (cytosol)
   Genes: WP_062251725.1

36. ATP:dGDP phosphotransferase (rxn01353_c0), EC 2.7.4.6
   ATP + dGDP <-> ADP + dGTP  (cytosol)
   Genes: WP_062251589.1

37. 2'-Deoxyguanosine 5'-triphosphate diphosphohydrolase (rxn01351_c0), EC 3.6.1.-, 3.6.1.19
   H2O + dGTP -> PPi + 2 H+ + dGMP  (cytosol)
   Genes: WP_062251429.1

38. 2'-Deoxyguanosine 5'-monophosphate phosphohydrolase (rxn01445_c0), EC 3.1.3.5
   dGMP + H2O -> Deoxyguanosine + Phosphate  (cytosol)
   Genes: WP_062254300.1 or WP_062251647.1 or WP_223299968.1 or WP_062251997.1

39. 5-phosphoribosylamine:diphosphate phospho-alpha-D-ribosyltransferase (glutamate-amidating) (rxn00790_c0), EC 2.4.2.14
   H2O + L-Glutamine + PRPP -> 5-Phosphoribosylamine + PPi + L-Glutamate + H+  (cytosol)
   Genes: WP_020990206.1

40. 5-Phospho-D-ribosylamine:glycine ligase (ADP-forming) (rxn02895_c0), EC 6.3.4.13
   ATP + Glycine + 5-Phosphoribosylamine -> ADP + Phosphate + H+ + GAR  (cytosol)
   Genes: WP_062253934.1

41. ATP:GDP phosphotransferase (rxn00237_c0), EC 2.7.4.6
   ATP + GDP <-> ADP + GTP  (cytosol)
   Genes: WP_062251589.1

42. Adenosine 5'-monophosphate phosphohydrolase (rxn00132_c0), EC 3.1.3.5
   H2O + AMP -> Adenosine + Phosphate  (cytosol)
   Genes: WP_062254300.1 or WP_062251997.1

43. ATP:adenosine 5'-phosphotransferase (rxn00134_c0), EC 2.7.1.20, 2.7.1.74
   ATP + Adenosine -> ADP + AMP + H+  (cytosol)

44. GDP phosphohydrolase (rxn00236_c0), EC 3.6.1.42, 3.6.1.5, 3.6.1.6
   H2O + GDP -> Phosphate + 2 H+ + GMP  (cytosol)
   Genes: WP_062251588.1

45. 5-carboxyamino-1-(5-phospho-D-ribosyl)imidazole carboxymutase (rxn05115_c0), EC 5.4.99.18
   5-phosphoribosyl-5-carboxyaminoimidazole <-> 5'-Phosphoribosyl-4-carboxy-5-aminoimidazole  (cytosol)
   Genes: WP_008683036.1

46. 1-(5-Phosphoribosyl)-5-amino-4-carboxyimidazole:L-aspartate ligase (ADP-forming) (rxn03147_c0), EC 6.3.2.6
   5'-Phosphoribosyl-4-carboxy-5-aminoimidazole + ATP + L-Aspartate -> SAICAR + ADP + Phosphate + H+  (cytosol)
   Genes: WP_008684970.1

47. ATP:IDP phosphotransferase (rxn00515_c0), EC 2.7.4.6
   IDP + ATP <-> ADP + ITP  (cytosol)
   Genes: WP_062251589.1

48. Inosine 5'-triphosphate pyrophosphohydrolase (rxn00514_c0), EC 3.6.1.-, 3.6.1.19, 3.6.1.8
   ITP + H2O -> PPi + 2 H+ + IMP  (cytosol)
   Genes: WP_062253454.1

49. ATP:sulfate adenylyltransferase (rxn00379_c0), EC 2.7.7.4
   Sulfate + ATP -> PPi + APS  (cytosol)
   Genes: WP_008683482.1

50. ATP:adenylylsulfate 3'-phosphotransferase (rxn00361_c0), EC 2.7.1.25
   APS + ATP -> 3-phosphoadenylylsulfate + ADP + H+  (cytosol)
   Genes: WP_008682641.1

51. GTP:pyruvate 2-O-phosphotransferase (rxn00304_c0), EC 2.7.1.40
   Pyruvate + GTP -> GDP + Phosphoenolpyruvate + H+  (cytosol)
   Genes: WP_008684852.1

52. ATP:GTP 3'-diphosphotransferase (rxn00303_c0), EC 2.7.6.5
   ATP + GTP -> Guanosine 5'-triphosphate,3'-diphosphate + AMP + 2 H+  (cytosol)
   Genes: WP_062252625.1

53. ATP diphosphate-lyase (cyclizing; 3',5'-cyclic-AMP-forming) (rxn00065_c0), EC 4.6.1.1
   ATP -> cAMP + PPi + H+  (cytosol)
   Genes: WP_062251968.1 or WP_062252902.1

54. 2'-Deoxyadenosine 5'-monophosphate phosphohydrolase (rxn01507_c0), EC 3.1.3.5
   H2O + dAMP -> Phosphate + Deoxyadenosine  (cytosol)
   Genes: WP_062254300.1 or WP_062251647.1 or WP_223299968.1 or WP_062251997.1

55. GTP diphosphohydrolase (diphosphate-forming) (rxn00301_c0), EC 3.6.1.19, 3.6.1.8
   H2O + GTP -> PPi + 2 H+ + GMP  (cytosol)
   Genes: WP_062251429.1

56. 2'-Deoxyguanosine 5'-diphosphate:oxidized-thioredoxin 2'-oxidoreductase (rxn05233_c0), EC 1.17.4.1
   GDP + trdrd -> H2O + dGDP + trdox  (cytosol)
   Genes: WP_062253768.1 or WP_008683967.1

57. ATP diphosphohydrolase (diphosphate-forming) (rxn00063_c0), EC 3.6.1.8
   H2O + ATP -> PPi + AMP + 2 H+  (cytosol)
   Genes: WP_062251429.1

58. ATP:dIDP phosphotransferase (rxn02517_c0), EC 2.7.4.6
   dIDP + ATP <-> ADP + dITP  (cytosol)
   Genes: WP_062251589.1

59. 2'-Deoxyinosine-5'-triphosphate pyrophosphohydrolase (rxn02518_c0), EC 3.6.1.-, 3.6.1.19
   dITP + H2O -> dIMP + PPi + 2 H+  (cytosol)
   Genes: WP_062253454.1

60. 2'-Deoxyadenosine 5'-triphosphate:oxydized-thioredoxin 2'-oxidoreductase (rxn05232_c0), EC 1.17.4.2
   ATP + trdrd -> H2O + dATP + trdox  (cytosol)
   Genes: WP_062252280.1 or WP_008684923.1

61. rxn04457 (rxn04457_c0)
   5-Hydroxy-2-oxo-4-ureido-2,5-dihydro-1H-imidazole-5-carboxylate -> (R)-Allantoin + CO2  (cytosol)